Pseudoalteromonas haloplanktis TAC125 (ModelSEED/ProjectNotebooks): Arginine and proline metabolism
Organism: Pseudoalteromonas translucida TAC125
27 reactions and 27 genes.
The model file names no subsystems; reactions are grouped by the subsystem or pathway that their identifiers have in BiGG, VMH, KEGG or MetaCyc, so a group may be only a fragment of its pathway.

reaction | equation | compartment | EC | gene rule | PMID
rxn01637: N2-Acetyl-L-ornithine:2-oxoglutarate aminotransferase | 2-Oxoglutarate + N-Acetylornithine <-> 2-Acetamido-5-oxopentanoate + L-Glutamate | cytosol | 2.6.1.11 | peg_278 or peg_3354 | -
rxn02944: N2-succinyl-L-ornithine:2-oxoglutarate 5-aminotransferase | N2-Succinyl-L-ornithine + 2-Oxoglutarate <-> N-Succinyl-L-glutamate 5-semialdehyde + L-Glutamate | cytosol | 2.6.1.13, 2.6.1.81 | peg_278 or peg_3354 | -
rxn00179: ATP:L-glutamate 5-phosphotransferase | L-Glutamate + ATP + H+ <-> ADP + L-Glutamyl 5-phosphate | cytosol | 2.7.2.11 | peg_604 or peg_115 | -
rxn02373: L-Glutamate-5-semialdehyde:NADP+ 5-oxidoreductase (phosphorylationg) | L-Glutamyl 5-phosphate + NADPH -> NADP + L-Glutamate5-semialdehyde + Phosphate | cytosol | 1.2.1.41 | peg_128 | -
rxn02374: L-glutamate 5-semialdehyde dehydratase (spontaneous) | L-Glutamate5-semialdehyde -> H+ + H2O + 1-Pyrroline-5-carboxylate | cytosol | - | none (spontaneous) | -
rxn00931: L-Proline:NADP+ 5-oxidoreductase | NADP + L-Proline <-> H+ + 1-Pyrroline-5-carboxylate + NADPH | cytosol | 1.5.1.2 | peg_2859 | -
rxn00929: L-Proline:NAD+ 5-oxidoreductase | NAD + L-Proline <-> H+ + NADH + 1-Pyrroline-5-carboxylate | cytosol | 1.5.1.2 | peg_2859 | -
rxn09188: Proline dehydrogenase | FAD + L-Proline <-> FADH2 + 1-Pyrroline-5-carboxylate | cytosol | 1.5.99.8 | peg_2234 | -
rxn00183: L-Glutamate 5-semialdehyde:NAD+ oxidoreductase | L-Glutamate5-semialdehyde + NAD + H2O <-> L-Glutamate + 2 H+ + NADH | cytosol | 1.2.1.88, 1.5.1.12 | peg_2234 | -
rxn00192: Acetyl-CoA:L-glutamate N-acetyltransferase | Acetyl-CoA + L-Glutamate -> N-Acetyl-L-glutamate + H+ + CoA | cytosol | 2.3.1.1 | peg_2300 | -
rxn01917: ATP:N-acetyl-L-glutamate 5-phosphotransferase | N-Acetyl-L-glutamate + ATP + H+ <-> ADP + n-acetylglutamyl-phosphate | cytosol | 2.7.2.8 | peg_2303 | -
rxn02465: N-Acetyl-L-glutamate-5-semialdehyde:NADP+ 5-oxidoreductase | NADPH + n-acetylglutamyl-phosphate -> NADP + 2-Acetamido-5-oxopentanoate + Phosphate | cytosol | 1.2.1.38 | peg_2304 | -
rxn00291: N-succinyl-L-glutamate amidohydrolase | N-Succinyl-L-glutamate + H2O <-> L-Glutamate + Succinate | cytosol | 3.5.1.96 | peg_1389 | -
rxn03422: N-succinyl-L-glutamate 5-semialdehyde:NAD+ oxidoreductase | N-Succinyl-L-glutamate 5-semialdehyde + NAD + H2O <-> 2 H+ + N-Succinyl-L-glutamate + NADH | cytosol | 1.2.1.-, 1.2.1.71 | peg_3352 or peg_280 | -
rxn01851: 4-aminobutanal:NAD+ 1-oxidoreductase | NAD + 4-Aminobutanal + H2O <-> 2 H+ + NADH + GABA | cytosol | 1.2.1.-, 1.2.1.19, 1.2.1.3 | peg_3047 or peg_3293 | -
rxn01459: 4-Aminobutyraldehyde:NAD+ oxidoreductase | NADP + 4-Aminobutanal + H2O <-> 2 H+ + GABA + NADPH | cytosol | 1.2.1.3 | peg_3047 or peg_3293 | -
rxn02359: trans-4-Hydroxy-L-proline:NAD+ oxidoreductase | trans-4-Hydroxy-L-proline + FAD <-> 3-Hydroxy-L-1-pyrroline-5-carboxylate + FADH2 | cytosol | 1.5.-.- | peg_2234 | -
rxn00601: succinyl-CoA:L-arginine N2-succinyltransferase | L-Arginine + Succinyl-CoA -> H+ + N2-Succinyl-L-arginine + CoA | cytosol | 2.3.1.109 | peg_3353 or peg_279 | -
rxn02927: N2-succinyl-L-arginine iminohydrolase (decarboxylating) | 2 H+ + N2-Succinyl-L-arginine + 2 H2O -> N2-Succinyl-L-ornithine + CO2 + 2 NH3 | cytosol | 2.6.1.69, 3.5.3.23 | peg_3008 | -
rxn00405: L-Arginine carboxy-lyase | L-Arginine + H+ -> Agmatine + CO2 | cytosol | 4.1.1.19 | peg_2471 or peg_1368 | -
rxn01029: Agmatine iminohydrolase | Agmatine + H2O -> N-Carbamoylputrescine + NH3 | cytosol | 3.5.3.12 | peg_1872 | -
rxn00853: N-Carbamoylputrescine amidohydrolase | 2 H+ + N-Carbamoylputrescine + H2O -> Putrescine + CO2 + NH3 | cytosol | 3.5.1.53 | peg_1873 | -
rxn00858: Agmatine amidinohydrolase | Agmatine + H2O <-> Putrescine + Urea | cytosol | 3.5.3.11 | peg_1369 | -
rxn00560: Urea:carbon-dioxide ligase (ADP-forming) | ATP + Urea + H2CO3 -> ADP + H+ + Allophanate + Phosphate | cytosol | 6.3.4.6 | peg_1030 | -
rxn00469: N2-Acetyl-L-ornithine amidohydrolase | N-Acetylornithine + H2O <-> Ornithine + Acetate | cytosol | 3.5.1.14, 3.5.1.16 | peg_2305 | -
rxn01019: Carbamoyl-phosphate:L-ornithine carbamoyltransferase | Ornithine + Carbamoylphosphate -> 2 H+ + Citrulline + Phosphate | cytosol | 2.1.3.3 | peg_2302 | -
rxn00471: L-Ornithine ammonia-lyase(cyclizing) | Ornithine -> H+ + L-Proline + NH3 | cytosol | 4.3.1.12 | peg_3468 | -

Genes: peg_2859, peg_278, peg_3354, peg_1030, peg_3008, peg_3047, peg_3293, peg_3352, peg_280, peg_604, peg_115, peg_1872, peg_2234, peg_2302, peg_2300, peg_128, peg_2303, peg_1873, peg_1369, peg_3353, peg_279, peg_2471, peg_1368, peg_1389, peg_2304, peg_3468, peg_2305